Gut microbiome atlas model msp_0581: Butanoate metabolism
Organism: Firmicutes bacterium CAG:212 / [Clostridium] sp. 2789STDY5834871 (metagenomic species pangenome msp_0581)
10 reactions.
The model file names no subsystems; reactions are grouped by the subsystem or pathway that their identifiers have in BiGG, VMH, KEGG or MetaCyc, so a group may be only a fragment of its pathway.

reaction | equation | compartment | EC | gene rule | PMID
rxn00869: butyraldehyde:NAD+ oxidoreductase (CoA-acetylating) | NAD + CoA + Butanal -> NADH + H+ + Butyryl-CoA | cytosol | 1.2.1.10, 1.2.1.57 | - | -
rxn01201: 4-Hydroxybutanoate:NAD+ oxidoreductase | NADH + H+ + 4-Oxobutanoate -> NAD + 4-Hydroxybutanoate | cytosol | 1.1.1.61 | - | -
rxn03641: acetyl-CoA: 4-hydroxybutanoate CoA transferase | Acetyl-CoA + 4-Hydroxybutanoate <-> Acetate + 4-Hydroxybutyryl-CoA | cytosol | 2.8.3.- | - | -
rxn03642: 4-hydroxybutyryl-CoA dehydratase | 4-Hydroxybutyryl-CoA <-> H2O + 3-Butenoyl-CoA | cytosol | 4.2.1.120 | - | -
rxn02171: Vinylacetyl-CoA delta3-delta2-isomerase | 3-Butenoyl-CoA <-> Crotonyl-CoA | cytosol | 5.3.3.3 | - | -
rxn01236: ATP:butyrate 1-phosphotransferase | ADP + Butanoylphosphate -> ATP + H+ + Butyrate | cytosol | 2.7.2.7 | - | -
rxn01685: Acetoin:NAD+ oxidoreductase | NADH + H+ + DTYL -> NAD + ACTN | cytosol | 1.1.1.5, 1.1.1.4 | - | -
rxn01686: (S,S)-Butane-2,3-diol:NAD+ oxidoreductase | NADH + H+ + ACTN -> NAD + (S,S)-2,3-Butanediol | cytosol | 1.1.1.76 | - | -
rxn02527 | NADH + H+ + Butanal -> NAD + n-Butanol | cytosol | 1.1.1.- | - | -
rxn02528 | NADPH + H+ + Butanal <-> NADP + n-Butanol | cytosol | 1.1.1.- | - | -